One subsystem of Shewanella_oneidensis_MR-1_SEED_model (yw595/SEED), a genome-scale metabolic model of Shewanella oneidensis: 15 reactions and 13 genes.

- H2O + NAD + L-Isoleucine <-> NADH + NH3 + H+ + 3MOP in the cytosol. L-Isoleucine:NAD+ oxidoreductase(deaminating) (EC 1.4.1.9), encoded by peg.2392.
- L-Threonine -> NH3 + 2-Oxobutyrate in the cytosol. L-threonine ammonia-lyase (EC 4.3.1.19), encoded by (peg.3944) or (peg.2040).
- 2-Oxobutyrate + 2-Hydroxyethyl-ThPP <-> TPP + 2-Aceto-2-hydroxybutanoate in the cytosol. (S)-2-Aceto-2-hydroxybutanoate pyruvate-lyase (carboxylating) (EC 2.2.1.6), encoded by (peg.2068 and peg.2069) or (peg.3946 and peg.3947).
- TPP + ALCTT <-> Pyruvate + 2-Hydroxyethyl-ThPP in the cytosol. 2-Acetolactate pyruvate-lyase (carboxylating) (EC 2.2.1.6), encoded by (peg.2068 and peg.2069) or (peg.3946 and peg.3947).
- 2-Aceto-2-hydroxybutanoate <-> (R)-3-Hydroxy-3-methyl-2-oxopentanoate in the cytosol. (S)-2-Aceto-2-hydroxybutanoate:NADP+ oxidoreductase (isomerizing) (EC 1.1.1.86), encoded by peg.3948.
- NADP + 2,3-Dihydroxy-3-methylvalerate <-> NADPH + H+ + (R)-3-Hydroxy-3-methyl-2-oxopentanoate in the cytosol. (R)-2,3-Dihydroxy-3-methylpentanoate:NADP+ oxidoreductase (EC 1.1.1.86), encoded by peg.3948.
- NADP + 2,3-Dihydroxy-isovalerate <-> NADPH + H+ + 2-Oxo-3-hydroxyisovalerate in the cytosol. (R)-2,3-Dihydroxy-3-methylbutanoate:NADP+ oxidoreductase (EC 1.1.1.86), encoded by peg.3948.
- ALCTT <-> 2-Oxo-3-hydroxyisovalerate in the cytosol. 2-Acetolactate methylmutase (EC 5.4.99.3), encoded by peg.3948.
- 2,3-Dihydroxy-isovalerate -> H2O + 3-Methyl-2-oxobutanoate in the cytosol. 2,3-Dihydroxy-3-methylbutanoate hydro-lyase (EC 4.2.1.9), encoded by peg.3945.
- H2O + Acetyl-CoA + 3-Methyl-2-oxobutanoate -> CoA + H+ + 2-Isopropylmalate in the cytosol. 3-Carboxy-3-hydroxy-4-methylpentanoate 3-methyl-2-oxobutanoate-lyase (EC 4.1.3.12), encoded by peg.3839.
- 2-Isopropylmalate <-> H2O + 2-Isopropylmaleate in the cytosol. 2-Isopropylmalate hydro-lyase (EC 4.2.1.33), encoded by peg.3836 and peg.3837.
- 3-Isopropylmalate <-> H2O + 2-Isopropylmaleate in the cytosol. 3-Isopropylmalate hydro-lyase (EC 4.2.1.33), encoded by peg.3836 and peg.3837.
- H2O + NAD + L-Valine <-> NADH + NH3 + H+ + 3-Methyl-2-oxobutanoate in the cytosol. L-Valine:NAD+ oxidoreductase(deaminating) (EC 1.4.1.9), encoded by peg.2392.
- 2,3-Dihydroxy-3-methylvalerate -> H2O + 3MOP in the cytosol. (R)-2,3-Dihydroxy-3-methylpentanoate hydro-lyase (EC 4.2.1.9), encoded by peg.3945.
- NAD + 3-Isopropylmalate <-> NADH + H+ + 2-isopropyl-3-oxosuccinate in the cytosol. 3-Isopropylmalate:NAD+ oxidoreductase (EC 1.1.1.85), encoded by peg.3838.

Genes: peg.3836, peg.3837, peg.3839, peg.3948, peg.2392, peg.3944, peg.2040, peg.3945, peg.2068, peg.2069, peg.3946, peg.3947, peg.3838

Subsystem: Branched-Chain Amino Acid Biosynthesis